Pathway: Metabolic pathways - Vitis vinifera (wine grape) (part 11 of 13)
KEGG pathway vvi01100
Organism: Vitis vinifera (wine grape) (Eukaryotes > Plants > Eudicots > Grape family)
The steps and any description are KEGG's general ones. This genome's genes are matched to them by orthology.

## Further reactions
- Biotin <=> Biotinyl-5'-AMP. ATP + Biotin <=> Diphosphate + Biotinyl-5'-AMP (R01074, EC 6.3.4.10, 6.3.4.11, 6.3.4.15, 6.3.4.9). Catalysed by biotin---protein ligase: 100248922.
- Biotinyl-5'-AMP <=> Holo-[carboxylase]. Biotinyl-5'-AMP + Apo-[carboxylase] <=> AMP + Holo-[carboxylase] (R05145, EC 6.3.4.10, 6.3.4.11, 6.3.4.15, 6.3.4.9). Catalysed by biotin---protein ligase: 100248922.
- Allantoate <=> (S)-Ureidoglycine. Allantoate + H2O <=> (S)-Ureidoglycine + Ammonia + CO2 (R02423, EC 3.5.3.9). Catalysed by allantoate deiminase: 100247417.
- (S)-Ureidoglycine <=> (S)-Ureidoglycolate. (S)-Ureidoglycine + H2O <=> (S)-Ureidoglycolate + Ammonia (R05554, EC 3.5.3.26). Catalysed by (S)-ureidoglycine aminohydrolase: 104878186.
- (S)-Ureidoglycolate <=> Ammonia + Glyoxylate. (S)-Ureidoglycolate + H2O <=> Glyoxylate + 2 Ammonia + CO2 (R00469, EC 3.5.1.116). Catalysed by ureidoglycolate amidohydrolase: 100261431.
- Urea <=> HCO3-. Urea + 2 H2O <=> HCO3- + 2 Ammonia (R13420, EC 3.5.1.5). Catalysed by urease: 100263023.
- HCO3- <=> CO2. HCO3- + H+ <=> CO2 + H2O (R10092, EC 4.2.1.1). Catalysed by carbonic anhydrase: 100243266, 100245391, 100249137, 100251791, 100258765, 100263997, 100267268, 100852632, 104882284; carbonic anhydrase: 100243331, 100259742, 100262418, 100264066, 100267571.
- ADP-glucose <=> D-Glucose 1-phosphate. ADP-glucose + H2O <=> AMP + D-Glucose 1-phosphate (R00951, EC 3.6.1.21). Catalysed by ADP-sugar diphosphatase: 100241091.
- Starch <=> Dextrin. Starch <=> Dextrin + Maltose (R02112, EC 3.2.1.1, 3.2.1.2). Catalysed by alpha-amylase: 100245165, 100250317, 100254959, 100257481, 100267346; beta-amylase: 100242636, 100246489, 100247246, 100251739, 100254478, 100255167, 100258256, 100261291.
- Maltodextrin <=> Maltose. Maltodextrin + H2O <=> Maltose (R11262, EC 3.2.1.1, 3.2.1.2). Catalysed by alpha-amylase: 100245165, 100250317, 100254959, 100257481, 100267346; beta-amylase: 100242636, 100246489, 100247246, 100251739, 100254478, 100255167, 100258256, 100261291.
- Maltose <=> D-Glucose. Maltose + H2O <=> 2 D-Glucose (R00028, EC 3.2.1.20). Catalysed by alpha-glucosidase: 100259567, 100264744.
- Maltose <=> D-Glucose. Amylose + n D-Glucose <=> n Maltose (R05196, EC 2.4.1.25). Catalysed by 4-alpha-glucanotransferase: 100259462, 100267188.
- 6-Pyruvoyltetrahydropterin <=> 6-Lactoyl-5,6,7,8-tetrahydropterin. 6-Lactoyl-5,6,7,8-tetrahydropterin + NADP+ <=> 6-Pyruvoyltetrahydropterin + NADPH + H+ (R04285, EC 1.1.1.184). Catalysed by carbonyl reductase 1: 100254495, 100264726.
- 7,8-Dihydrobiopterin <=> Sepiapterin. 7,8-Dihydrobiopterin + NADP+ <=> Sepiapterin + NADPH + H+ (R02975, EC 1.1.1.184). Catalysed by carbonyl reductase 1: 100254495, 100264726.
- 4a-Hydroxytetrahydrobiopterin <=> Dihydrobiopterin. 4a-Hydroxytetrahydrobiopterin <=> Dihydrobiopterin + H2O (R04734, EC 4.2.1.96). Catalysed by 4a-hydroxytetrahydrobiopterin dehydratase: 100244293, 100255626.
- O-Acetyl-L-serine <=> S-Sulfo-L-cysteine. O-Acetyl-L-serine + Thiosulfate <=> S-Sulfo-L-cysteine + Acetate (R03132, EC 2.5.1.144). Catalysed by S-sulfo-L-cysteine synthase (O-acetyl-L-serine-dependent): 100267217.
- Naringenin 7-O-beta-D-glucoside <=> Naringin. Naringenin 7-O-beta-D-glucoside + UDP-L-rhamnose <=> Naringin + UDP (R06820, EC 2.4.1.236). Catalysed by flavanone 7-O-glucoside 2''-O-beta-L-rhamnosyltransferase: 100244875.
- Naringenin <=> Naringenin 7-O-beta-D-glucoside. Naringenin 7-O-beta-D-glucoside + H2O <=> Naringenin + beta-D-Glucose (R13081, EC 3.2.1.21). Catalysed by beta-glucosidase: 100246224, 100247643, 100254789, 100255282, 100256480, 100257904, 100267983, 100268012; beta-glucosidase: 100243556, 100250218, 100255914, 100267558, 104877310.
- Apigenin <=> Luteolin. Apigenin + [Reduced NADPH---hemoprotein reductase] + Oxygen <=> Luteolin + [Oxidized NADPH---hemoprotein reductase] + H2O (R06537, EC 1.14.14.82). Catalysed by flavonoid 3'-monooxygenase: F3'H, 100263810.
- Tyramine <=> 4-Hydroxyphenylacetaldehyde. Tyramine + H2O + Oxygen <=> 4-Hydroxyphenylacetaldehyde + Ammonia + Hydrogen peroxide (R02382, EC 1.4.3.21). Catalysed by primary-amine oxidase: 100244323, 100249520, 100251211, 100259696, 100259834, 100267280, 100853400, 104879502.
- Very-long-chain acyl-CoA <=> Very-long-chain trans-2,3-dehydroacyl-CoA. Very-long-chain acyl-CoA + NADP+ <=> Very-long-chain trans-2,3-dehydroacyl-CoA + NADPH + H+ (R10828, EC 1.3.1.93). Catalysed by very-long-chain enoyl-CoA reductase: 100266766.
- 1,3-Diaminopropane <=> 3-Aminopropanal. 1,3-Diaminopropane + Oxygen + H2O <=> 3-Aminopropanal + Ammonia + Hydrogen peroxide (R03139, EC 1.4.3.21). Catalysed by primary-amine oxidase: 100244323, 100249520, 100251211, 100259696, 100259834, 100267280, 100853400, 104879502.
- (S)-4-Hydroxymandelonitrile <=> Dhurrin. Dhurrin + H2O <=> (S)-4-Hydroxymandelonitrile + beta-D-Glucose (R10035, EC 3.2.1.21). Catalysed by beta-glucosidase: BG1, 100241205, 100245197, 100247567, 100247598, 100249344, 100250160, 100252190, 100252705, 100254458, 100255329, 100257320, 100259574, 100260409, 100260663, 100266625, 100267338; beta-glucosidase: 100246224, 100247643, 100254789, 100255282, 100256480, 100257904, 100267983, 100268012; beta-glucosidase: 100243556, 100250218, 100255914, 100267558, 104877310.
- Sphinganine <=> Sphinganine 1-phosphate. ATP + Sphinganine <=> ADP + Sphinganine 1-phosphate (R02976, EC 2.7.1.91). Catalysed by sphingosine kinase: 100248229.
- Sphinganine 1-phosphate <=> Ethanolamine phosphate. Sphinganine 1-phosphate <=> Ethanolamine phosphate + Hexadecanal (R02464, EC 4.1.2.27). Catalysed by sphinganine-1-phosphate aldolase: 100259208.
- Sphinganine <=> Dihydroceramide. Dihydroceramide + H2O <=> Fatty acid + Sphinganine (R06518, EC 3.5.1.23). Catalysed by dihydroceramidase: 100264169, 104878465; neutral ceramidase: 100248971, 100255395, 100264950.
- Dihydroceramide <=> Phytoceramide. Dihydroceramide + 2 Ferrocytochrome b5 + Oxygen + 2 H+ <=> Phytoceramide + 2 Ferricytochrome b5 + H2O (R06526, EC 1.14.18.5). Catalysed by sphinganine C4-monooxygenase: 100253403, 100254529.
- Sphinganine <=> Phytosphingosine. Sphinganine + 2 Ferrocytochrome b5 + Oxygen + 2 H+ <=> Phytosphingosine + 2 Ferricytochrome b5 + H2O (R06525, EC 1.14.18.5). Catalysed by sphinganine C4-monooxygenase: 100253403, 100254529.
- Phytosphingosine <=> Phytoceramide. Phytoceramide + H2O <=> Fatty acid + Phytosphingosine (R06528, EC 3.5.1.23). Catalysed by neutral ceramidase: 100248971, 100255395, 100264950.
- N-Acylsphingosine <=> Ceramide 1-phosphate. ATP + N-Acylsphingosine <=> ADP + Ceramide 1-phosphate (R01495, EC 2.7.1.138). Catalysed by ceramide kinase: 100257819.
- N-Acylsphingosine <=> Sphingosine. Acyl-CoA + Sphingosine <=> CoA + N-Acylsphingosine (R01496, EC 2.3.1.291, 2.3.1.297). Catalysed by very-long-chain ceramide synthase: 100251278; ceramide synthase: 104878786.
- N-Acylsphingosine <=> Glucosylceramide. Glucosylceramide + H2O <=> D-Glucose + N-Acylsphingosine (R01498, EC 3.2.1.45). Catalysed by non-lysosomal glucosylceramidase: 100246502, 100248921, 100249401.
- S-(Hydroxymethyl)glutathione <=> S-Formylglutathione. S-(Hydroxymethyl)glutathione + NAD+ <=> S-Formylglutathione + NADH + H+ (R06983, EC 1.1.1.284). Catalysed by S-(hydroxymethyl)glutathione dehydrogenase / alcohol dehydrogenase: 100245520, 100250105, 100258412, 100259248, 100264420.
- S-Formylglutathione <=> Formate. S-Formylglutathione + H2O <=> Formate + Glutathione (R00527, EC 3.1.2.12). Catalysed by S-formylglutathione hydrolase: 100253701.
- (GlcNAc)2 (Man)5 (Asn)1 <=> (GlcNAc)3 (Man)5 (Asn)1. UDP-N-acetyl-D-glucosamine + G00012 <=> UDP + G00013 (R05983, EC 2.4.1.101). Catalysed by alpha-1,3-mannosyl-glycoprotein beta-1,2-N-acetylglucosaminyltransferase: 100243059.
- D-Galacturonate <=> 1-Phospho-alpha-D-galacturonate. ATP + D-Galacturonate <=> ADP + 1-Phospho-alpha-D-galacturonate (R01980, EC 2.7.1.44). Catalysed by galacturonokinase: 100261773.
- Molybdoenzyme molybdenum cofactor <=> Thio-molybdenum cofactor. Molybdoenzyme molybdenum cofactor + L-Cysteine + Reduced acceptor + H+ <=> Thio-molybdenum cofactor + L-Alanine + H2O + Acceptor (R11583, EC 2.8.1.9). Catalysed by molybdenum cofactor sulfurtransferase: 100247369.
- Dopamine <=> 3,4-Dihydroxyphenylacetaldehyde. Dopamine + H2O + Oxygen <=> 3,4-Dihydroxyphenylacetaldehyde + Ammonia + Hydrogen peroxide (R04300, EC 1.4.3.21). Catalysed by primary-amine oxidase: 100244323, 100249520, 100251211, 100259696, 100259834, 100267280, 100853400, 104879502.
- gamma-L-Glutamyl-L-cysteine <=> 5-Oxoproline + L-Cysteine (R02743, EC 4.3.2.9). Catalysed by gamma-glutamylcyclotransferase, plant: 100261255, 100264430.
- 5-Oxoproline <=> L-Glutamate. ATP + 5-Oxoproline + 2 H2O <=> ADP + Orthophosphate + L-Glutamate (R00251, EC 3.5.2.9). Catalysed by 5-oxoprolinase (ATP-hydrolysing): 100252923.
- Propanoate <=> Propanoyl-CoA. ATP + Propanoate + CoA <=> AMP + Diphosphate + Propanoyl-CoA (R00925, EC 6.2.1.1). Catalysed by acetyl-CoA synthetase: 100263518.
- D-Tagatose 6-phosphate <=> D-Tagatose 1,6-bisphosphate. D-Tagatose 6-phosphate + ATP <=> D-Tagatose 1,6-bisphosphate + ADP (R03236, EC 2.7.1.11). Catalysed by 6-phosphofructokinase 1: 100242301, 100242517, 100243946, 100245746, 100251605, 100853702.
- D-Tagatose 6-phosphate <=> D-Tagatose 1,6-bisphosphate. CTP + D-Tagatose 6-phosphate <=> CDP + D-Tagatose 1,6-bisphosphate (R03237, EC 2.7.1.11). Catalysed by 6-phosphofructokinase 1: 100242301, 100242517, 100243946, 100245746, 100251605, 100853702.
- D-Tagatose 6-phosphate <=> D-Tagatose 1,6-bisphosphate. UTP + D-Tagatose 6-phosphate <=> UDP + D-Tagatose 1,6-bisphosphate (R03238, EC 2.7.1.11). Catalysed by 6-phosphofructokinase 1: 100242301, 100242517, 100243946, 100245746, 100251605, 100853702.
- D-Tagatose 6-phosphate <=> D-Tagatose 1,6-bisphosphate. ITP + D-Tagatose 6-phosphate <=> IDP + D-Tagatose 1,6-bisphosphate (R03239, EC 2.7.1.11). Catalysed by 6-phosphofructokinase 1: 100242301, 100242517, 100243946, 100245746, 100251605, 100853702.
- D-myo-Inositol 1,4,5-trisphosphate <=> 1D-myo-Inositol 1,4-bisphosphate. D-myo-Inositol 1,4,5-trisphosphate + H2O <=> 1D-myo-Inositol 1,4-bisphosphate + Orthophosphate (R03394, EC 3.1.3.56). Catalysed by type I inositol polyphosphate 5-phosphatase IP5P1/2: 100267737.
- 1D-myo-Inositol 1,4-bisphosphate <=> myo-Inositol 4-phosphate. 1D-myo-Inositol 1,4-bisphosphate + H2O <=> myo-Inositol 4-phosphate + Orthophosphate (R03393, EC 3.1.3.57). Catalysed by 3'(2'), 5'-bisphosphate nucleotidase / inositol polyphosphate 1-phosphatase: 100244767.
- myo-Inositol 4-phosphate <=> myo-Inositol. myo-Inositol 4-phosphate + H2O <=> myo-Inositol + Orthophosphate (R01186, EC 3.1.3.25). Catalysed by myo-inositol-1(or 4)-monophosphatase: 100249170; inositol-phosphate phosphatase / L-galactose 1-phosphate phosphatase: 100241840; inositol-phosphate phosphatase / L-galactose 1-phosphate phosphatase / histidinol-phosphatase: 100260677.
- D-myo-Inositol 1,4,5-trisphosphate <=> 1D-myo-Inositol 1,3,4,5-tetrakisphosphate. 1D-myo-Inositol 1,3,4,5-tetrakisphosphate + H2O <=> D-myo-Inositol 1,4,5-trisphosphate + Orthophosphate (R03434, EC 3.1.3.62). Catalysed by multiple inositol-polyphosphate phosphatase / 2,3-bisphosphoglycerate 3-phosphatase: 100248519, 100253622.
- 1D-myo-Inositol 1,3,4,5-tetrakisphosphate <=> 1D-myo-Inositol 1,3,4-trisphosphate. ATP + 1D-myo-Inositol 1,3,4-trisphosphate <=> ADP + 1D-myo-Inositol 1,3,4,5-tetrakisphosphate (R03428, EC 2.7.1.159). Catalysed by inositol-1,3,4-trisphosphate 5/6-kinase / inositol-tetrakisphosphate 1-kinase: 100242009, 100267838, 100853468; inositol-1,3,4-trisphosphate 5/6-kinase: 100259276.
- D-myo-Inositol 1,4,5-trisphosphate <=> 1D-myo-Inositol 1,4,5,6-tetrakisphosphate. ATP + D-myo-Inositol 1,4,5-trisphosphate <=> ADP + 1D-myo-Inositol 1,4,5,6-tetrakisphosphate (R05800, EC 2.7.1.151). Catalysed by inositol-polyphosphate multikinase: 100250912.
- 1D-myo-Inositol 1,4,5,6-tetrakisphosphate <=> 1D-myo-Inositol 1,3,4,5,6-pentakisphosphate. ATP + 1D-myo-Inositol 1,4,5,6-tetrakisphosphate <=> ADP + 1D-myo-Inositol 1,3,4,5,6-pentakisphosphate (R05801, EC 2.7.1.151). Catalysed by inositol-polyphosphate multikinase: 100250912.
- 1D-myo-Inositol 3-phosphate <=> myo-Inositol. ATP + myo-Inositol <=> ADP + 1D-myo-Inositol 3-phosphate (R07279, EC 2.7.1.64). Catalysed by 1D-myo-inositol 3-kinase: 100262214.
- Agmatine <=> N-Carbamoylputrescine. Agmatine + H2O <=> N-Carbamoylputrescine + Ammonia (R01416, EC 3.5.3.12). Catalysed by agmatine deiminase: 100249038.
- N-Carbamoylputrescine <=> Putrescine. N-Carbamoylputrescine + H2O <=> Putrescine + CO2 + Ammonia (R01152, EC 3.5.1.53). Catalysed by N-carbamoylputrescine amidase: 100260445.
- 4-Aminobutyraldehyde <=> 4-Aminobutanoate. 4-Aminobutyraldehyde + NADP+ + H2O <=> 4-Aminobutanoate + NADPH + H+ (R01986, EC 1.2.1.3). Catalysed by aldehyde dehydrogenase (NAD+): 100247106, 100248915, 100253650, 100259296, 100262043, 100262805, 100266331, 100267386; aldehyde dehydrogenase family 7 member A1: 100252622, 100261802.
- 4-Aminobutyraldehyde <=> 4-Aminobutanoate. 4-Aminobutyraldehyde + NAD+ + H2O <=> 4-Aminobutanoate + NADH + H+ (R02549, EC 1.2.1.3). Catalysed by aldehyde dehydrogenase (NAD+): 100247106, 100248915, 100253650, 100259296, 100262043, 100262805, 100266331, 100267386; aldehyde dehydrogenase family 7 member A1: 100252622, 100261802.
- N-Methylputrescine <=> 1-Methylpyrrolinium. N-Methylputrescine + Oxygen + H+ <=> 1-Methylpyrrolinium + Hydrogen peroxide + Ammonia (R04027, EC 1.4.3.21). Catalysed by primary-amine oxidase: 100244323, 100249520, 100251211, 100259696, 100259834, 100267280, 100853400, 104879502.
- Spermidine <=> 1,3-Diaminopropane + 4-Aminobutyraldehyde. Spermidine + Oxygen + H2O <=> 1,3-Diaminopropane + 4-Aminobutyraldehyde + Hydrogen peroxide (R01914, EC 1.5.3.14). Catalysed by polyamine oxidase: 100241347, 100244793, 100256912, 100260168.
- Spermidine <=> Putrescine. Spermidine + Oxygen + H2O <=> Putrescine + 3-Aminopropanal + Hydrogen peroxide (R09077, EC 1.5.3.17). Catalysed by polyamine oxidase: 100245491, 100250153.
- 3,4-Dihydroxymandelaldehyde <=> 3,4-Dihydroxyphenylethyleneglycol. 3,4-Dihydroxyphenylethyleneglycol + NAD+ <=> 3,4-Dihydroxymandelaldehyde + NADH + H+ (R04880, EC 1.1.1.1). Catalysed by alcohol dehydrogenase: ADH1, ADH2, ADH3, 100254635, 100256495; S-(hydroxymethyl)glutathione dehydrogenase / alcohol dehydrogenase: 100245520, 100250105, 100258412, 100259248, 100264420.
- L-Glutamate 5-semialdehyde <=> L-Glutamate. L-Glutamate 5-semialdehyde + NAD+ + H2O <=> L-Glutamate + NADH + H+ (R00245, EC 1.2.1.88). Catalysed by 1-pyrroline-5-carboxylate dehydrogenase: 100251938.
- 3'-Phosphoadenylyl sulfate <=> Adenylyl sulfate. 3'-Phosphoadenylyl sulfate + H2O <=> Adenylyl sulfate + Orthophosphate (R00508, EC 3.1.3.7). Catalysed by 3'(2'), 5'-bisphosphate nucleotidase: 100250311, 100264076, 100854808; 3'(2'), 5'-bisphosphate nucleotidase / inositol polyphosphate 1-phosphatase: 100244767.
- alpha-D-Galactose 1-phosphate <=> UDP-alpha-D-galactose. UTP + alpha-D-Galactose 1-phosphate <=> Diphosphate + UDP-alpha-D-galactose (R00502, EC 2.7.7.64). Catalysed by UDP-sugar pyrophosphorylase: 100259254.
- UDP-L-arabinose <=> UDP-L-arabinofuranose (R09009, EC 5.4.99.30). Catalysed by reversibly glycosylated polypeptide / UDP-arabinopyranose mutase: 100246089, 100246811, 100248032, 100250902, 100256140.
- Arabinan <=> L-Arabinose. Arabinan + H2O <=> Arabinan + L-Arabinose (R01762, EC 3.2.1.55). Catalysed by alpha-L-arabinofuranosidase: 100258574.
- UDP-D-galacturonate <=> Pectin. n UDP-D-galacturonate <=> n UDP + Pectin (R05191, EC 2.4.1.43). Catalysed by alpha-1,4-galacturonosyltransferase: 100244741, 100245003, 100246897, 100251205, 100252372, 100253237, 100258406, 100258818, 100262181.
- Lactose <=> alpha-D-Glucose + D-Galactose. Lactose + H2O <=> alpha-D-Glucose + D-Galactose (R01678, EC 3.2.1.23). Catalysed by beta-galactosidase: 100241220; beta-galactosidase: 100251499.
- UDP-alpha-D-galactose <=> alpha-D-Galactosyl-(1->3)-1D-myo-inositol. UDP-alpha-D-galactose + myo-Inositol <=> UDP + alpha-D-Galactosyl-(1->3)-1D-myo-inositol (R01192, EC 2.4.1.123). Catalysed by inositol 3-alpha-galactosyltransferase: 100244167, 100249324, 100250305, 100254435, 100255485, 100257918, 100260126, 100260266, 100261424.
- alpha-D-Galactosyl-(1->3)-1D-myo-inositol <=> Raffinose. alpha-D-Galactosyl-(1->3)-1D-myo-inositol + Sucrose <=> myo-Inositol + Raffinose (R02411, EC 2.4.1.82). Catalysed by raffinose synthase: 100242394, AGA (100248608), 100251818, 100253252, 100268134.
- Raffinose <=> Sucrose. Raffinose + H2O <=> D-Galactose + Sucrose (R01103, EC 3.2.1.22). Catalysed by alpha-galactosidase: 100245638, 100248541, 100261154, 100263458, 100267960.
- Raffinose <=> Melibiose. Raffinose + H2O <=> Melibiose + D-Fructose (R02410, EC 3.2.1.26). Catalysed by beta-fructofuranosidase: CWINV, 100241232, 100256970, 100263168.
- Melibiose <=> D-Glucose. Melibiose + H2O <=> D-Galactose + D-Glucose (R01101, EC 3.2.1.22). Catalysed by alpha-galactosidase: 100245638, 100248541, 100261154, 100263458, 100267960.
- Raffinose <=> Stachyose. alpha-D-Galactosyl-(1->3)-1D-myo-inositol + Raffinose <=> myo-Inositol + Stachyose (R03418, EC 2.4.1.67). Catalysed by stachyose synthetase: 100245269, 100246503.
- Stachyose <=> D-Gal alpha 1->6D-Gal alpha 1->6D-Glucose. Stachyose + H2O <=> D-Gal alpha 1->6D-Gal alpha 1->6D-Glucose + D-Fructose (R03635, EC 3.2.1.26). Catalysed by beta-fructofuranosidase: CWINV, 100241232, 100256970, 100263168.
- D-Gal alpha 1->6D-Gal alpha 1->6D-Glucose <=> D-Galactose. D-Gal alpha 1->6D-Gal alpha 1->6D-Glucose + H2O <=> D-Galactose + Melibiose (R05549, EC 3.2.1.22). Catalysed by alpha-galactosidase: 100245638, 100248541, 100261154, 100263458, 100267960.
- Raffinose <=> Stachyose. Stachyose + H2O <=> Raffinose + D-Galactose (R03634, EC 3.2.1.22). Catalysed by alpha-galactosidase: 100245638, 100248541, 100261154, 100263458, 100267960.
- 1-Alkyl-2-acylglycerol <=> 1-Alkyl-2-acylglycerophosphoethanolamine. CDP-ethanolamine + 1-Alkyl-2-acylglycerol <=> CMP + 1-Alkyl-2-acylglycerophosphoethanolamine (R06364, EC 2.7.8.1). Catalysed by ethanolaminephosphotransferase: 100259768.
- sn-Glycerol 3-phosphate <=> Glycerol. sn-Glycerol 3-phosphate + H2O <=> Glycerol + Orthophosphate (R00841, EC 3.1.3.21). Catalysed by (DL)-glycerol-3-phosphatase: 100246255.
- sn-Glycerol 3-phosphate <=> Glycerone phosphate. sn-Glycerol 3-phosphate + NAD+ <=> Glycerone phosphate + NADH + H+ (R00842, EC 1.1.1.8). Catalysed by glycerol-3-phosphate dehydrogenase (NAD+): 100233040, 100241426, 100246767, 100261224.
- sn-Glycerol 3-phosphate <=> Glycerol. ATP + Glycerol <=> ADP + sn-Glycerol 3-phosphate (R00847, EC 2.7.1.30). Catalysed by glycerol kinase: 100251587.
- sn-Glycerol 3-phosphate <=> Glycerone phosphate. sn-Glycerol 3-phosphate + FAD <=> Glycerone phosphate + FADH2 (R00848, EC 1.1.5.3). Catalysed by glycerol-3-phosphate dehydrogenase: 100266754.
- 2-Acetyl-1-alkyl-sn-glycero-3-phosphocholine <=> 1-Organyl-2-lyso-sn-glycero-3-phosphocholine. Acetyl-CoA + 1-Organyl-2-lyso-sn-glycero-3-phosphocholine <=> CoA + 2-Acetyl-1-alkyl-sn-glycero-3-phosphocholine (R03437, EC 2.3.1.67). Catalysed by lysophosphatidylcholine acyltransferase / lyso-PAF acetyltransferase: 100262557; lysophospholipid acyltransferase: 100251254.
- 1-Organyl-2-lyso-sn-glycero-3-phosphocholine <=> 1-Radyl-2-acyl-sn-glycero-3-phosphocholine. Acyl-CoA + 1-Organyl-2-lyso-sn-glycero-3-phosphocholine <=> CoA + 1-Radyl-2-acyl-sn-glycero-3-phosphocholine (R03438, EC 2.3.1.23). Catalysed by lysophosphatidylcholine acyltransferase / lyso-PAF acetyltransferase: 100262557.
- 1-Organyl-2-lyso-sn-glycero-3-phosphocholine <=> 1-Radyl-2-acyl-sn-glycero-3-phosphocholine. 1-Radyl-2-acyl-sn-glycero-3-phosphocholine + H2O <=> 1-Organyl-2-lyso-sn-glycero-3-phosphocholine + Carboxylate (R07387, EC 3.1.1.4). Catalysed by TAG lipase / steryl ester hydrolase / phospholipase A2 / LPA acyltransferase: 100258980.
- 1,2-Diacyl-sn-glycerol <=> Phosphatidate. ATP + 1,2-Diacyl-sn-glycerol <=> ADP + Phosphatidate (R02240, EC 2.7.1.107). Catalysed by diacylglycerol kinase (ATP): 100241035, 100247408, 100250179, 100254527, 100255335, 100265853, 104880914, 104880954, 104880962, 104880965.
- 1,2-Diacyl-3-beta-D-galactosyl-sn-glycerol <=> 1,2-Diacyl-sn-glycerol. UDP-alpha-D-galactose + 1,2-Diacyl-sn-glycerol <=> UDP + 1,2-Diacyl-3-beta-D-galactosyl-sn-glycerol (R02691, EC 2.4.1.46). Catalysed by 1,2-diacylglycerol 3-beta-galactosyltransferase: 100247378, 100248939.
- 1,2-Diacyl-sn-glycerol <=> Triacylglycerol. Phospholipid + 1,2-Diacyl-sn-glycerol <=> Lysophospholipid + Triacylglycerol (R05333, EC 2.3.1.158). Catalysed by phospholipid:diacylglycerol acyltransferase: 100243077, 100256634, 100259274.
- 1,2-Diacyl-3-beta-D-galactosyl-sn-glycerol <=> Digalactosyl-diacylglycerol. 1,2-Diacyl-3-beta-D-galactosyl-sn-glycerol + UDP-alpha-D-galactose <=> Digalactosyl-diacylglycerol + UDP (R04469, EC 2.4.1.241). Catalysed by digalactosyldiacylglycerol synthase: 100247315, 100251641, 100259167, 132252662.
- 1,2-Diacyl-3-beta-D-galactosyl-sn-glycerol <=> 1,2-Diacyl-3-O-[beta-D-galactosyl-(1->6)-beta-D-galactosyl]-sn-glycerol. 2 1,2-Diacyl-3-beta-D-galactosyl-sn-glycerol <=> 1,2-Diacyl-3-O-[beta-D-galactosyl-(1->6)-beta-D-galactosyl]-sn-glycerol + 1,2-Diacyl-sn-glycerol (R04472, EC 2.4.1.184). Catalysed by galactolipid galactosyltransferase: 100241487.
- Geranyl diphosphate <=> (-)-alpha-Terpineol. Geranyl diphosphate + H2O <=> (-)-alpha-Terpineol + Diphosphate (R06421, EC 4.2.3.111). Catalysed by (-)-alpha-terpineol synthase: 100232956, 100268139, 100854267, 100855016, 104877876, 132252496, 132254943, 132254947, 132254993, 132254994.
- (6E)-8-Hydroxygeraniol <=> (6E)-8-Oxogeranial. (6E)-8-Hydroxygeraniol + 2 NADP+ <=> (6E)-8-Oxogeranial + 2 NADPH + 2 H+ (R08499, EC 1.1.1.324). Catalysed by 8-hydroxygeraniol dehydrogenase: 100247559, 100255907, 100260964, 100261642, 100264687, 100854583, 100855415.
- delta-Carotene <=> epsilon-Carotene (R07840, EC 5.5.1.18). Catalysed by lycopene epsilon-cyclase: LECY1.
- 3-(Methylthio)propanoate <=> 1,2-Dihydroxy-5-(methylthio)pent-1-en-3-one. 1,2-Dihydroxy-5-(methylthio)pent-1-en-3-one + Oxygen <=> 3-(Methylthio)propanoate + Formate + CO (R07363, EC 1.13.11.53). Catalysed by 1,2-dihydroxy-3-keto-5-methylthiopentene dioxygenase: SIP, 104879260.
- Phytic acid <=> 1-Diphosinositol pentakisphosphate. ATP + Phytic acid <=> ADP + 1-Diphosinositol pentakisphosphate (R05799, EC 2.7.4.24). Catalysed by inositol-hexakisphosphate/diphosphoinositol-pentakisphosphate 1-kinase: 100262888.
- 5-PP-InsP5 <=> 1D-myo-Inositol 1,5-bis(diphosphate) 2,3,4,6-tetrakisphosphate. ATP + 5-PP-InsP5 <=> ADP + 1D-myo-Inositol 1,5-bis(diphosphate) 2,3,4,6-tetrakisphosphate (R08964, EC 2.7.4.24). Catalysed by inositol-hexakisphosphate/diphosphoinositol-pentakisphosphate 1-kinase: 100262888.
- Pelargonidin <=> Pelargonidin 3-O-glucoside + UDP. Pelargonidin + UDP-glucose <=> Pelargonidin 3-O-glucoside + UDP (R06534, EC 2.4.1.115). Catalysed by anthocyanidin 3-O-glucosyltransferase: UFGT (100233099), VVGT6 (100244489), 100247914, 100249544, 100249635, 100254753, 100258170.
- Lactosylceramide <=> Globotriaosylceramide. H2O + Globotriaosylceramide <=> D-Galactose + Lactosylceramide (R05961, EC 3.2.1.22). Catalysed by alpha-galactosidase: 100245638, 100248541, 100261154, 100263458, 100267960.
- Globotriaosylceramide <=> Globoside. H2O + Globoside <=> N-Acetyl-D-galactosamine + Globotriaosylceramide (R05963, EC 3.2.1.52). Catalysed by hexosaminidase: 100240836, 100247688, 100251825.
- Globoside <=> IV4-alpha-Gal-Gb4Cer. UDP-D-galactose + Globoside <=> UDP + IV4-alpha-Gal-Gb4Cer (R11376, EC 2.4.1.228). Catalysed by lactosylceramide 4-alpha-galactosyltransferase: 100247748, 100853373.
- NORint <=> NOR2 antigen. UDP-D-galactose + NORint <=> UDP + NOR2 antigen (R11377, EC 2.4.1.228). Catalysed by lactosylceramide 4-alpha-galactosyltransferase: 100247748, 100853373.
- GM2 <=> GM1. GM1 + H2O <=> GM2 + D-Galactose (R06010, EC 3.2.1.23). Catalysed by beta-galactosidase: 100251499.
- GM3 <=> GM2. GM2 + H2O <=> GM3 + N-Acetyl-D-galactosamine (R06004, EC 3.2.1.52). Catalysed by hexosaminidase: 100240836, 100247688, 100251825.
- Pectate <=> D-Galacturonate. Pectate + H2O <=> D-Galacturonate + Pectate (R01982, EC 3.2.1.15, 3.2.1.67). Catalysed by polygalacturonase: 100233039, 100242164, 100243033, 100250150, 100250296, 100250754, 100251699, 100255023, 100255477, 100255950, 100257239, 100257567, 100259292, 100262351, 100262829, 100265326, 100854108, 100855221, 104878208, 104878209, 104880315; galacturan 1,4-alpha-galacturonidase: 100242658, 100243117, 100243159, 100243609, 100247162, 100247792, 100251285, 100252076, 100253785, 100254136, 100259750, 100264306, 100264944, 100265436, 100267512, 109123473.
- Pectate <=> 4-(4-Deoxy-alpha-D-gluc-4-enuronosyl)-D-galacturonate. Pectate <=> 4-(4-Deoxy-alpha-D-gluc-4-enuronosyl)-D-galacturonate + Pectate (R02361, EC 4.2.2.2). Catalysed by pectate lyase: PL1 (100232902), PEL (100233090), 100242302, 100243265, 100245293, 100246124, 100246761, 100247757, 100249765, 100251082, 100251231, 100254377, 100255011, 100257069, 100262177, 100267345, 100267540.
- Phosphatidylethanolamine <=> Phosphatidate. Phosphatidylethanolamine + H2O <=> Ethanolamine + Phosphatidate (R02051, EC 3.1.4.4). Catalysed by phospholipase D1/2: PLD, 100241982, 100250490, 100252422, PLDbeta1, 100256679, 100257647, 100259366, PLDdelta1, 100261040, 100261987; phospholipase D3/4: 100242220.
- Phosphatidylethanolamine <=> Phosphatidylserine. Phosphatidylethanolamine + L-Serine <=> Phosphatidylserine + Ethanolamine (R07376, EC 2.7.8.29). Catalysed by phosphatidylserine synthase 2: 100261188, 100266447.
- CDP-diacylglycerol <=> Phosphatidylglycerophosphate. CDP-diacylglycerol + sn-Glycerol 3-phosphate <=> CMP + Phosphatidylglycerophosphate (R01801, EC 2.7.8.5). Catalysed by CDP-diacylglycerol---glycerol-3-phosphate 3-phosphatidyltransferase: 100245021.
- Phosphatidylglycerophosphate <=> Phosphatidylglycerol. Phosphatidylglycerophosphate + H2O <=> Phosphatidylglycerol + Orthophosphate (R02029, EC 3.1.3.27). Catalysed by phosphatidylglycerophosphatase: 100252338.
- CDP-diacylglycerol + Phosphatidylglycerol <=> Cardiolipin. Phosphatidylglycerol + CDP-diacylglycerol <=> Cardiolipin + CMP (R02030, EC 2.7.8.41). Catalysed by cardiolipin synthase (CMP-forming): 100241827.
- D-Glucose 6-phosphate <=> D-Glucose. ATP + D-Glucose <=> ADP + D-Glucose 6-phosphate (R00299, EC 2.7.1.1). Catalysed by hexokinase: 100242358, 100244595, HXK2, 100263580, 100853826.
- D-Glucose 6-phosphate <=> D-Fructose 6-phosphate (R00771, EC 5.3.1.9). Catalysed by glucose-6-phosphate isomerase: 100252335, 100262681.
- D-Glucose 6-phosphate <=> 1D-myo-Inositol 3-phosphate (R07324, EC 5.5.1.4). Catalysed by myo-inositol-1-phosphate synthase: 100259515.
- Lactosylceramide <=> Glucosylceramide. Lactosylceramide + H2O <=> Glucosylceramide + D-Galactose (R03355, EC 3.2.1.23). Catalysed by beta-galactosidase: 100241220; beta-galactosidase: 100251499.
- Lactosylceramide sulfate <=> Gangliotriaosylceramide-II3 sulfate. Gangliotriaosylceramide-II3 sulfate + H2O <=> Lactosylceramide sulfate + N-Acetyl-D-galactosamine (R12963, EC 3.2.1.52). Catalysed by hexosaminidase: 100240836, 100247688, 100251825.
- Glutathione <=> Cys-Gly. Glutathione + H2O <=> Cys-Gly + L-Glutamate (R00494, EC 3.4.19.13). Catalysed by gamma-glutamyltranspeptidase / glutathione hydrolase / leukotriene-C4 hydrolase: 100247429.
- Cys-Gly <=> Glycine + L-Cysteine. Cys-Gly + H2O <=> L-Cysteine + Glycine (R00899, EC 3.4.11.1, 3.4.11.2). Catalysed by leucyl aminopeptidase: 100250183; aminopeptidase N: 100263283.
- Glutathione <=> (5-L-Glutamyl)-L-amino acid. Glutathione + L-Amino acid <=> Cys-Gly + (5-L-Glutamyl)-L-amino acid (R01262, EC 2.3.2.2). Catalysed by gamma-glutamyltranspeptidase / glutathione hydrolase / leukotriene-C4 hydrolase: 100247429.
- (5-L-Glutamyl)-L-amino acid <=> 5-Oxoproline. (5-L-Glutamyl)-L-amino acid <=> 5-Oxoproline + L-Amino acid (R03749, EC 4.3.2.9). Catalysed by gamma-glutamylcyclotransferase, plant: 100261255, 100264430.
